Path2Models BMID000000140782: Tetracycline biosynthesis
Organism: Halomonas elongata (strain ATCC 33173 / DSM 2581 / NBRC 15536 / NCIMB 2198 / 1H9)
1 reaction and 4 genes.
The model assigns no subsystems; reactions are grouped by the KEGG pathway of their KEGG reaction, so a group may be only a fragment of its pathway. Arrows are two-way because the pipeline did not curate directions.

1. Acetyl-CoA:carbon-dioxide ligase (ADP-forming), EC 6.4.1.2
   H(+) + malonyl-CoA(5-) + ADP + phosphate <=> acetyl-CoA(4-) + ATP + bicarbonate  (intracellular)
   Genes: accC or accB or accD or accA